EMBL GEMs Enterococcus faecium DO: Valine, leucine, and isoleucine metabolism
Organism: Enterococcus faecium DO
9 reactions and 1 gene.
The model file names no subsystems; reactions are grouped by the subsystem or pathway that their identifiers have in BiGG, VMH, KEGG or MetaCyc, so a group may be only a fragment of its pathway.

- H+ + 2 Pyruvate → (S)-2-Acetolactate + CO2 in the cytosol. Acetolactate synthase (EC 2.2.1.6), no gene assigned.
- 2-Oxoglutarate + L-Isoleucine ⇌ (S)-3-Methyl-2-oxopentanoate + L-Glutamate in the cytosol. Isoleucine transaminase (EC 2.6.1.42), encoded by YP_006375900.1.
- 2-Oxoglutarate + L-Leucine ⇌ 4-Methyl-2-oxopentanoate + L-Glutamate in the cytosol. Leucine transaminase (EC 2.6.1.67), encoded by YP_006375900.1.
- H2O + L-Leucine + Nicotinamide adenine dinucleotide ⇌ 4-Methyl-2-oxopentanoate + H+ + Nicotinamide adenine dinucleotide - reduced + Ammonium in the cytosol. L leucine dehydrogenase (EC 1.4.1.9), no gene assigned.
- 2-Oxoglutarate + L-Valine ⇌ 3-Methyl-2-oxobutanoate + L-Glutamate in the cytosol. Valine transaminase (EC 2.6.1.6), encoded by YP_006375900.1.
- L-Threonine → 2-Oxobutanoate + Ammonium in the cytosol. L-threonine deaminase (EC 4.3.1.19), no gene assigned.
- 2-Oxobutanoate + H+ + Pyruvate → (S)-2-Aceto-2-hydroxybutanoate + CO2 in the cytosol. 2-aceto-2-hydroxybutanoate synthase (EC 2.2.1.6), no gene assigned.
- (S)-2-Aceto-2-hydroxybutanoate + H+ + Nicotinamide adenine dinucleotide phosphate - reduced ⇌ (R)-2,3-Dihydroxy-3-methylpentanoate + Nicotinamide adenine dinucleotide phosphate in the cytosol. Ketol-acid reductoisomerase (2-Acetolactate) (EC 1.1.1.86), no gene assigned.
- (R)-2,3-Dihydroxy-3-methylpentanoate → (S)-3-Methyl-2-oxopentanoate + H2O in the cytosol. Dihydroxy-acid dehydratase (2,3-dihydroxy-3-methylpentanoate) (EC 4.2.1.9), no gene assigned.